TCA cycle in an organism or community that the file does not name
Subsystem of A3M17 (sirno/niche_expansion_data), a genome-scale metabolic model of an organism or community that the file does not name. It holds 3 reactions and 5 genes.
The model file names no subsystems; reactions are grouped by the subsystem or pathway that their identifiers have in BiGG, VMH, KEGG or MetaCyc, so a group may be only a fragment of its pathway.

1. Pyruvate carboxylase, EC 6.4.1.1
   ATP + Bicarbonate + Pyruvate -> ADP + H+ + Oxaloacetate + Phosphate  (cytosol)
   Genes: SEED_fig_6666666_289164_peg_2887

2. Pyruvate dehydrogenase (dihydrolipoamide dehydrogenase) reversible, EC 1.8.1.4
   NAD+ + Dihydrolipoamide -> H+ + NADH + Lipoamide  (cytosol)
   Genes: SEED_fig_6666666_289164_peg_1829 or SEED_fig_6666666_289164_peg_4418 or SEED_fig_6666666_289164_peg_724

3. Oxoglutarate dehydrogenase (lipoamide), EC 1.2.4.2
   2-Oxoglutarate + H+ + Lipoamide <-> CO2 + S Succinyldihydrolipoamide  (cytosol)
   Genes: SEED_fig_6666666_289164_peg_1833